iML1515_TFA (SchubertP/DeleteriousGenes): Valine, Leucine, and Isoleucine Metabolism
Organism: Escherichia coli str. K-12 substr. MG1655
23 reactions and 16 genes.
The model file names no subsystems; reactions are grouped by the subsystem or pathway that their identifiers have in BiGG, VMH, KEGG or MetaCyc, so a group may be only a fragment of its pathway.

- L-Threonine → 2-Oxobutanoate + Ammonium + flux forward coupling for R_THRD_L in the cytosol. L-threonine deaminase (EC 4.3.1.19), encoded by ilvA or tdcB.
- 2-Oxobutanoate + H+ + Pyruvate → (S)-2-Aceto-2-hydroxybutanoate + CO2 + flux forward coupling for R_ACHBS in the cytosol. 2-aceto-2-hydroxybutanoate synthase (EC 2.2.1.6), encoded by (ilvN and ilvB) or (ilvI and ilvH).
- (S)-2-Aceto-2-hydroxybutanoate + H+ + Nicotinamide adenine dinucleotide phosphate - reduced → (R)-2,3-Dihydroxy-3-methylpentanoate + Nicotinamide adenine dinucleotide phosphate + flux forward coupling for R_KARA2 in the cytosol. Ketol-acid reductoisomerase (2-Acetolactate) (EC 1.1.1.86), encoded by ilvC.
- (R)-2,3-Dihydroxy-3-methylpentanoate → (S)-3-Methyl-2-oxopentanoate + H2O + flux forward coupling for R_DHAD2 in the cytosol. Dihydroxy-acid dehydratase (2,3-dihydroxy-3-methylpentanoate) (EC 4.2.1.9), encoded by ilvD.
- (S)-3-Methyl-2-oxopentanoate + L-Glutamate → 2-Oxoglutarate + L-Isoleucine + flux reverse coupling for R_ILETA in the cytosol. Isoleucine transaminase (rev) (EC 2.6.1.42), encoded by ilvE.
- 2-Oxoglutarate + L-Isoleucine → (S)-3-Methyl-2-oxopentanoate + L-Glutamate + flux forward coupling for R_ILETA in the cytosol. Isoleucine transaminase (EC 2.6.1.42), encoded by ilvE.
- 4-Methyl-2-oxopentanoate + L-Glutamate → 2-Oxoglutarate + L-Leucine + flux forward coupling for R_LEUTAi in the cytosol. Leucine transaminase (irreversible) (EC 2.6.1.42, 2.6.1.6, 2.6.1.67), encoded by ilvE or tyrB.
- 2-Oxoglutarate + L-Valine → 3-Methyl-2-oxobutanoate + L-Glutamate + flux forward coupling for R_VALTA in the cytosol. Valine transaminase (EC 2.6.1.42, 2.6.1.6), encoded by ilvE.
- 3-Methyl-2-oxobutanoate + Acetyl-CoA + H2O → 3-Carboxy-3-hydroxy-4-methylpentanoate + Coenzyme A + H+ + flux forward coupling for R_IPPS in the cytosol. 2-isopropylmalate synthase (EC 2.3.3.13), encoded by leuA.
- 3-Carboxy-3-hydroxy-4-methylpentanoate → 2-Isopropylmaleate + H2O + flux reverse coupling for R_IPPMIb in the cytosol. 2-isopropylmalate hydratase (rev) (EC 4.2.1.33), encoded by leuD and leuC.
- 2-Isopropylmaleate + H2O → 3-Carboxy-3-hydroxy-4-methylpentanoate + flux forward coupling for R_IPPMIb in the cytosol. 2-isopropylmalate hydratase (EC 4.2.1.33), encoded by leuD and leuC.
- 2-Isopropylmaleate + H2O → 3-Carboxy-2-hydroxy-4-methylpentanoate + flux reverse coupling for R_IPPMIa in the cytosol. 3-isopropylmalate dehydratase (rev) (EC 4.2.1.33), encoded by leuD and leuC.
- 3-Carboxy-2-hydroxy-4-methylpentanoate + Nicotinamide adenine dinucleotide → 3-Carboxy-4-methyl-2-oxopentanoate + H+ + Nicotinamide adenine dinucleotide - reduced + flux forward coupling for R_IPMD in the cytosol. 3-isopropylmalate dehydrogenase (EC 1.1.1.85), encoded by leuB or dmlA.
- 3-Carboxy-4-methyl-2-oxopentanoate + H+ → 4-Methyl-2-oxopentanoate + CO2 + flux forward coupling for R_OMCDC in the cytosol. 2-Oxo-4-methyl-3-carboxypentanoate decarboxylation (EC 1.1.1.85), spontaneous (no gene).
- 3-Carboxy-2-hydroxy-4-methylpentanoate → 2-Isopropylmaleate + H2O + flux forward coupling for R_IPPMIa in the cytosol. 3-isopropylmalate dehydratase (EC 4.2.1.33), encoded by leuD and leuC.
- 3-Methyl-2-oxobutanoate + L-Alanine → Pyruvate + L-Valine + flux forward coupling for R_VPAMTr in the cytosol. Valine-pyruvate aminotransferase (EC 2.6.1.66), encoded by avtA.
- H+ + 2 Pyruvate → (S)-2-Acetolactate + CO2 + flux forward coupling for R_ACLS in the cytosol. Acetolactate synthase (EC 2.2.1.6), encoded by (ilvI and ilvH) or (ilvN and ilvB).
- (S)-2-Acetolactate + H+ + Nicotinamide adenine dinucleotide phosphate - reduced → (R)-2,3-Dihydroxy-3-methylbutanoate + Nicotinamide adenine dinucleotide phosphate + flux reverse coupling for R_KARA1 in the cytosol. Ketol-acid reductoisomerase (2,3-dihydroxy-3-methylbutanoate) (rev) (EC 1.1.1.383, 1.1.1.86), encoded by ilvC.
- (R)-2,3-Dihydroxy-3-methylbutanoate → 3-Methyl-2-oxobutanoate + H2O + flux forward coupling for R_DHAD1 in the cytosol. Dihydroxy-acid dehydratase (2,3-dihydroxy-3-methylbutanoate) (EC 4.2.1.9), encoded by ilvD.
- 3-Methyl-2-oxobutanoate + L-Glutamate → 2-Oxoglutarate + L-Valine + flux reverse coupling for R_VALTA in the cytosol. Valine transaminase (rev) (EC 2.6.1.42, 2.6.1.6), encoded by ilvE.
- Pyruvate + L-Valine → 3-Methyl-2-oxobutanoate + L-Alanine + flux reverse coupling for R_VPAMTr in the cytosol. Valine-pyruvate aminotransferase (rev) (EC 2.6.1.66), encoded by avtA.
- (R)-2,3-Dihydroxy-3-methylbutanoate + Nicotinamide adenine dinucleotide phosphate → (S)-2-Acetolactate + H+ + Nicotinamide adenine dinucleotide phosphate - reduced + flux forward coupling for R_KARA1 in the cytosol. Ketol-acid reductoisomerase (2,3-dihydroxy-3-methylbutanoate) (EC 1.1.1.383, 1.1.1.86), encoded by ilvC.
- (R)-2,3-Dihydroxy-3-methylpentanoate + Nicotinamide adenine dinucleotide phosphate → (S)-2-Aceto-2-hydroxybutanoate + H+ + Nicotinamide adenine dinucleotide phosphate - reduced + flux reverse coupling for R_KARA2 in the cytosol. Ketol-acid reductoisomerase (2-Acetolactate) (rev) (EC 1.1.1.86), encoded by ilvC.

Genes: ilvE, leuD, leuC, ilvN, ilvB, ilvI, ilvH, ilvD, tyrB, leuB, dmlA, ilvC, leuA, ilvA, tdcB, avtA